One subsystem of Path2Models BMID000000140818, a genome-scale metabolic model of Bacillus cereus (strain Q1): 32 reactions and 82 genes.
The model assigns no subsystems; reactions are grouped by the KEGG pathway of their KEGG reaction, so a group may be only a fragment of its pathway. Arrows are two-way because the pipeline did not curate directions.

- ATP + L-aspartate(1-) <=> 4-phosphonato-L-aspartic acid(2-) + ADP in the intracellular. ATP:L-aspartate 4-phosphotransferase (EC 2.7.2.4), encoded by BCQ_1820 or BCQ_3585 or MetaCyc_GJ7M_1807_MONOMER or MetaCyc_GJ7M_3572_MONOMER. KEGG R00480.
- H(+) + 4-phosphonato-L-aspartic acid(2-) + NADPH <=> L-aspartate 4-semialdehyde + NADP(+) + phosphate in the intracellular. L-Aspartate-4-semialdehyde:NADP+ oxidoreductase (phosphorylating) (EC 1.2.1.11), encoded by BCQ_2355 or BCQ_3586 or MetaCyc_GJ7M_2342_MONOMER or MetaCyc_GJ7M_3573_MONOMER. KEGG R02291.
- H(+) + NADH(2-) + L-aspartate 4-semialdehyde <=> L-homoserine zwitterion + NAD(+) in the intracellular. L-Homoserine:NAD+ oxidoreductase (EC 1.1.1.3), encoded by BCQ_1957 or BCQ_2482 or BCQ_5246. KEGG R01773.
- H(+) + O-phosphonato-L-homoserine(2-) + ADP <=> ATP + L-homoserine zwitterion in the intracellular. ATP:L-homoserine O-phosphotransferase (EC 2.7.1.39), encoded by BCQ_1959 or MetaCyc_GJ7M_1946_MONOMER. KEGG R01771.
- H(+) + L-aspartate 4-semialdehyde + NADPH <=> L-homoserine zwitterion + NADP(+) in the intracellular. L-homoserine:NADP+ oxidoreductase (EC 1.1.1.3), encoded by BCQ_1957 or BCQ_2482 or BCQ_5246 or MetaCyc_GJ7M_1944_MONOMER or MetaCyc_GJ7M_2469_MONOMER or MetaCyc_GJ7M_5233_MONOMER. KEGG R01775.
- H(+) + 3-hydroxypyruvate + NADPH <=> D-glycerate + NADP(+) in the intracellular. D-Glycerate:NADP+ 2-oxidoreductase (EC 1.1.1.79, 1.1.1.81, 1.1.1.92), encoded by MetaCyc_GJ7M_4712_MONOMER. KEGG R01392.
- H(+) + 3-phospho-D-glycerate + ADP <=> D-glycerate + ATP in the intracellular. ATP:(R)-glycerate 3-phosphotransferase (EC 2.7.1.31), encoded by BCQ_0178 or MetaCyc_GJ7M_174_MONOMER. KEGG R01514.
- H(+) + 2-phospho-D-glycerate + ADP <=> D-glycerate + ATP in the intracellular. ATP:(R)-glycerate 2-phosphotransferase (EC 2.7.1.165, 2.7.1.31), encoded by MetaCyc_GJ7M_174_MONOMER. KEGG R08572.
- H(+) + NADH(2-) + 3-phospho-hydroxypyruvate <=> 3-phospho-D-glycerate + NAD(+) in the intracellular. 3-Phospho-D-glycerate:NAD+ 2-oxidoreductase (EC 1.1.1.95), encoded by BCQ_3074 or MetaCyc_GJ7M_3061_MONOMER. KEGG R01513.
- 3-phospho-D-glycerate <=> 2-phospho-D-glycerate in the intracellular. 2-Phospho-D-glycerate 2,3-phosphomutase (EC 5.4.2.1, 5.4.2.4), encoded by BCQ_1764 or BCQ_2029 or BCQ_2058 or BCQ_2406 or BCQ_3290 or BCQ_4788 or BCQ_4941 or MetaCyc_GJ7M_2045_MONOMER or MetaCyc_GJ7M_2393_MONOMER or MetaCyc_GJ7M_3277_MONOMER or MetaCyc_GJ7M_3710_MONOMER or MetaCyc_GJ7M_4125_MONOMER or MetaCyc_GJ7M_4775_MONOMER or MetaCyc_GJ7M_4928_MONOMER. KEGG R01518.
- H(+) + NADH(2-) + lipoylprotein <=> dihydrolipoylprotein + NAD(+) in the intracellular. dihydrolipoylprotein:NAD+ oxidoreductase (EC 1.8.1.4), encoded by BCQ_2614 or BCQ_3758 or BCQ_3950. KEGG R03815.
- NH4(+) + dihydrolipoylprotein + (6R)-5,10-methylenetetrahydrofolate <=> (6S)-5,6,7,8-tetrahydrofolate + S(8)-aminomethyldihydrolipoylprotein in the intracellular. S-aminomethyldihydrolipoylprotein:(6S)-tetrahydrofolate aminomethyltransferase (ammonia-forming) (EC 2.1.2.10), encoded by BCQ_4012 or BCQ_5156. KEGG R04125.
- CO(2) + S(8)-aminomethyldihydrolipoylprotein <=> glycine + lipoylprotein in the intracellular. glycine:lipoylprotein oxidoreductase (decarboxylating and acceptor-aminomethylating) (EC 1.4.4.2), encoded by BCQ_4010 or BCQ_4011. KEGG R03425.
- H2O + sarcosine + dioxygen <=> hydrogen peroxide + glycine + formaldehyde in the intracellular. sarcosine:oxygen oxidoreductase (demethylating) (EC 1.5.3.1), encoded by BCQ_2674 or BCQ_2677 or BCQ_2678 or MetaCyc_GJ7M_2661_MONOMER or MetaCyc_GJ7M_2664_MONOMER or MetaCyc_GJ7M_2665_MONOMER. KEGG R00610.
- H2O + Electron-transferring flavoprotein + sarcosine <=> a reduced electron-transfer flavoprotein + glycine + formaldehyde in the intracellular. sarcosine:electron-transfer flavoprotein oxidoreductase (demethylating) (EC 1.5.8.3), encoded by BCQ_2674 or BCQ_2677 or BCQ_2678. KEGG R00611.
- (6R)-5,10-methylenetetrahydrofolate + H2O + glycine <=> L-serine + (6S)-5,6,7,8-tetrahydrofolate in the intracellular. 5,10-Methylenetetrahydrofolate:glycine hydroxymethyltransferase (EC 2.1.2.1), encoded by BCQ_5156 or BCQ_4012 or MetaCyc_GJ7M_5143_MONOMER. KEGG R00945.
- NH4(+) + pyruvate <=> L-serine in the intracellular. L-serine ammonia-lyase (EC 4.2.1.13, 4.3.1.15, 4.3.1.17, 4.3.1.19), encoded by BCQ_3927 or BCQ_3928 or BCQ_1855 or BCQ_2387 or MetaCyc_GJ7M_3916_MONOMER. KEGG R00220.
- H(+) + CMP + 3-sn-phosphatidyl-L-serine <=> a CDP-diacylglycerol + L-serine in the intracellular. CDP-diacylglycerol:L-serine 3-phosphatidyltransferase (EC 2.7.8.8), encoded by BCQ_1039 or BCQ_1489 or MetaCyc_GJ7M_1026_MONOMER or MetaCyc_GJ7M_1476_MONOMER. KEGG R01800.
- H2O + D-glyceraldehyde 3-phosphate + L-tryptophan zwitterion <=> L-serine + (1S,2R)-1-C-(indol-3-yl)glycerol 3-phosphate(2-) in the intracellular. L-serine hydro-lyase [adding 1-C-(indol-3-yl)glycerol 3-phosphate; L-tryptophan and glyceraldehyde-3-phosphate-forming] (EC 4.2.1.20), encoded by BCQ_1304 or BCQ_1305 or MetaCyc_GJ7M_1291_MONOMER. KEGG R02722.
- L-serine + glyoxylate <=> glycine + 3-hydroxypyruvate in the intracellular. L-Serine:glyoxylate aminotransferase (EC 2.6.1.45), encoded by BCQ_5156. KEGG R00588.
- H(+) + CoA + L-2-amino-3-oxobutanoate <=> acetyl-CoA(4-) + glycine in the intracellular. Acetyl-CoA:glycine C-acetyltransferase (EC 2.3.1.29, 2.3.1.37), encoded by BCQ_0685 or MetaCyc_GJ7M_673_MONOMER. KEGG R00371.
- H2O + glycine + dioxygen <=> NH4(+) + hydrogen peroxide + glyoxylate in the intracellular. glycine:oxygen oxidoreductase (deaminating) (EC 1.4.3.19, 1.4.3.3), encoded by MetaCyc_GJ7M_808_MONOMER. KEGG R00366.
- NH4(+) + 2-oxobutanoate <=> L-threonine zwitterion in the intracellular. L-threonine ammonia-lyase (2-oxobutanoate-forming) (EC 4.3.1.19), encoded by BCQ_1855 or BCQ_2387 or MetaCyc_GJ7M_1842_MONOMER or MetaCyc_GJ7M_2374_MONOMER or MetaCyc_GJ7M_3916_MONOMER. KEGG R00996.
- O-phosphonato-L-homoserine(2-) + H2O <=> L-threonine zwitterion + phosphate in the intracellular. O-phospho-L-homoserine phosphate-lyase (adding water;L-threonine-forming) (EC 4.2.3.1, 4.2.99.2), encoded by BCQ_1958 or MetaCyc_GJ7M_1945_MONOMER. KEGG R01466.
- 2 H(+) + NADH(2-) + L-2-amino-3-oxobutanoate <=> L-threonine zwitterion + NAD(+) in the intracellular. L-threonine:NAD+ oxidoreductase (EC 1.1.1.103), encoded by MetaCyc_GJ7M_674_MONOMER or MetaCyc_GJ7M_729_MONOMER. KEGG R01465.
- NH4(+) + pyruvate <=> D-serine zwitterion in the intracellular. D-serine ammonia-lyase (EC 4.3.1.18), encoded by BCQ_1792 or MetaCyc_GJ7M_1779_MONOMER or MetaCyc_GJ7M_1780_MONOMER. KEGG R00221.
- NH4(+) + hydrogen peroxide + methylglyoxal <=> ammonioacetone + H2O + dioxygen in the intracellular. aminoacetone:oxygen oxidoreductase(deaminating) (EC 1.4.3.21, 1.4.3.4), encoded by BCQ_1915 or BCQ_2015. KEGG R02529.
- H2O + L-cystathionine dizwitterion <=> NH4(+) + 2-oxobutanoate + L-cysteine zwitterion in the intracellular. L-cystathionine cysteine-lyase (deaminating; 2-oxobutanoate-forming) (EC 4.4.1.1), encoded by MetaCyc_GJ7M_75_MONOMER. KEGG R01001.
- H2O + O-phospho-L-serine <=> L-serine + phosphate in the intracellular. O-phospho-L-serine phosphohydrolase (EC 3.1.3.2, 3.1.3.26, 3.1.3.3, 3.1.3.8), no gene assigned. KEGG R00582.
- H2O + L-cystathionine dizwitterion <=> homocysteine zwitterion + L-serine in the intracellular. L-serine hydro-lyase (adding homocysteine; L-cystathionine-forming) (EC 4.2.1.22), encoded by MetaCyc_GJ7M_75_MONOMER or MetaCyc_GJ7M_1827_MONOMER. KEGG R01290.
- homocysteine zwitterion + betaine <=> N,N-dimethylglycine zwitterion + L-methionine zwitterion in the intracellular. Trimethylaminoacetate:L-homosysteine S-methyltransferase (EC 2.1.1.5), encoded by BCQ_3791 or BCQ_4038 or BCQ_4039. KEGG R02821.
- 2-oxoglutarate + O-phospho-L-serine <=> 3-phospho-hydroxypyruvate + L-glutamate in the intracellular. 3-Phosphoserine:2-oxoglutarate aminotransferase (EC 2.6.1.52), encoded by BCQ_3075 or MetaCyc_GJ7M_3062_MONOMER. KEGG R04173.

Subsystem: Glycine, serine and threonine metabolism